Glycine, serine and threonine metabolism in Campylobacter gracilis
Subsystem of 824.5 (emmamglass/PATHGENN), a genome-scale metabolic model of Campylobacter gracilis. It holds 18 reactions and 20 genes.
The model file names no subsystems; reactions are grouped by the subsystem or pathway that their identifiers have in BiGG, VMH, KEGG or MetaCyc, so a group may be only a fragment of its pathway.
The model names genes by KEGG entries, such as bfd:NCTC4823_03395. These are probably homologs, not this organism's own genes.

- Ectoine + H2O ⇌ (2S)-2-acetamido-4-aminobutanoate in the cytosol. R09800 (EC 3.5.4.44), encoded by bfd:NCTC4823_03395.
- 3-Phosphoglycerate + NAD ⇌ 3-Phosphonooxypyruvate + NADH + H+ in the cytosol. Phosphoglycerate Dehydrogenase (EC 1.1.1.95), encoded by cgra:CGRAC_1697.
- phosphoserine + 2-Oxoglutarate ⇌ L-Glutamate + 3-Phosphonooxypyruvate in the cytosol. 3Php Transaminase (EC 2.6.1.52), encoded by cgra:CGRAC_0439.
- NAD + L-Homoserine ⇌ L-Aspartate4-semialdehyde + NADH + H+ in the cytosol. Homoserine Dehydrogenase (EC 1.1.1.3), encoded by cgra:CGRAC_0341.
- NADP + L-Homoserine ⇌ NADPH + H+ + L-Aspartate4-semialdehyde in the cytosol. Homoserine Dehydrogenase (EC 1.1.1.3), encoded by cgra:CGRAC_0341.
- NADPH + H+ + 4-Phospho-L-aspartate ⇌ NADP + Phosphate + L-Aspartate4-semialdehyde in the cytosol. Aspartate-Semialdehyde Dehydrogenase (EC 1.2.1.11), encoded by cgra:CGRAC_1658 or kci:CKCE_0405.
- ATP + L-Aspartate ⇌ 4-Phospho-L-aspartate + ADP in the cytosol. Aspartate Kinase (EC 2.7.2.4), encoded by cgra:CGRAC_1454.
- Creatine + H2O → Urea + Sarcosine in the cytosol. Creatine amidinohydrolase (EC 3.5.3.3), encoded by mamo:A6B35_32655.
- H2O + phosphoserine → Phosphate + L-Serine in the cytosol. L-O-Phosphoserine phosphohydrolase (EC 3.1.3.3), encoded by cgra:CGRAC_0424.
- L-Serine → NH3 + Pyruvate in the cytosol. L-Serine Ammonia-Lyase (EC 4.2.1.13, 4.3.1.17, 4.3.1.19), encoded by cgra:CGRAC_0818.
- L-Serine + CDP-diacylglycerol ⇌ CMP + H+ + ps_BS in the cytosol. Cdp-Diacylglycerol:L-Serine 3-Phosphatidyltransferase (EC 2.7.8.8), encoded by cgra:CGRAC_1480.
- L-Serine + Indoleglycerol phosphate ⇌ H2O + L-Tryptophan + Glyceraldehyde3-phosphate in the cytosol. Tryptophan Synthase (EC 4.2.1.20), encoded by cgra:CGRAC_0479 or cgra:CGRAC_0480.
- L-Serine + Tetrahydrofolate ⇌ H2O + Glycine + 5-10-Methylenetetrahydrofolate in the cytosol. 5,10-Methylenetetrahydrofolate:glycine hydroxymethyltransferase (EC 2.1.2.1), encoded by cgra:CGRAC_1853.
- D-Serine → NH3 + Pyruvate in the cytosol. D-Serine Ammonia-Lyase (EC 4.3.1.18), encoded by vsh:BSZ05_20300.
- ATP + L-Homoserine → O-Phospho-L-homoserine + ADP + H+ in the cytosol. ATP:L-homoserine O-phosphotransferase (EC 2.7.1.39), encoded by hsw:Hsw_PA0101 or cgra:CGRAC_0649.
- H2O + O-Phospho-L-homoserine → Phosphate + L-Threonine in the cytosol. O-Phospho-L-homoserine phospho-lyase (adding water) (EC 4.2.3.1, 4.2.99.2), encoded by cgra:CGRAC_0192 or cgra:CGRAC_0910.
- L-Threonine → NH3 + 2-Oxobutyrate in the cytosol. L-serine dehydratase (EC 4.3.1.19), encoded by cgra:CGRAC_0818.
- NAD + Glycerate ⇌ Hydroxypyruvate + NADH + H+ in the cytosol. D-Glycerate Dehydrogenase (EC 1.1.1.26, 1.1.1.29, 1.1.1.81), encoded by cgra:CGRAC_2162.